One subsystem of Path2Models BMID000000140263, a genome-scale metabolic model of Bacillus cereus NC7401: 15 reactions and 20 genes.
The model assigns no subsystems; reactions are grouped by the KEGG pathway of their KEGG reaction, so a group may be only a fragment of its pathway. Arrows are two-way because the pipeline did not curate directions.

1. ATP:thiamine-diphosphate phosphotransferase, EC 2.7.4.15, 2.7.6.2
   Thiamin triphosphate + ADP ⇌ ATP + Thiamine diphosphate  (intracellular)
   Genes: BCN_3688

2. ATP:thiamine diphosphotransferase, EC 2.7.6.2
   H(+) + AMP + Thiamine diphosphate ⇌ ATP + Thiamine  (intracellular)
   Genes: BCN_3688

3. Thiamin hydrolase, EC 3.5.99.2
   H2O + Thiamine ⇌ H(+) + 4-amino-5-hydroxymethyl-2-methylpyrimidine + 5-(2-hydroxyethyl)-4-methylthiazole  (intracellular)
   Genes: BCN_0703 or BCN_2481

4. R03472
   4-amino-5-hydroxymethyl-2-methylpyrimidine ⇌ 5-amino-1-(5-phosphonato-D-ribosyl)imidazol-3-ium  (intracellular)
   Genes: BCN_5149

5. ATP:4-amino-5-hydroxymethyl-2-methylpyrimidine 5-phosphotransferase, EC 2.7.1.49
   H(+) + ADP + 4-amino-2-methyl-5-phosphonatomethylpyrimidine(2-) ⇌ ATP + 4-amino-5-hydroxymethyl-2-methylpyrimidine  (intracellular)
   Genes: BCN_0712 or MetaCyc_GJ71_819_MONOMER

6. ATP:4-methyl-5-(2-hydroxyethyl)-thiazole 2-phosphotransferase, EC 2.7.1.50
   H(+) + ADP + 4-methyl-5-(2-phosphonatooxyethyl)thiazole(2-) ⇌ ATP + 5-(2-hydroxyethyl)-4-methylthiazole  (intracellular)
   Genes: BCN_0408 or MetaCyc_GJ71_474_MONOMER

7. Thiamin-triphosphate phosphohydrolase, EC 3.6.1.28
   Thiamin triphosphate + H2O ⇌ H(+) + Thiamine diphosphate + phosphate  (intracellular)
   Genes: BCN_3688

8. ATP:thiamin-phosphate phosphotransferase, EC 2.7.4.16
   ATP + thiamine(1+) monophosphate(2-) ⇌ ADP + Thiamine diphosphate  (intracellular)

9. glycine oxidase, EC 1.4.3.19
   2-iminoacetate ⇌ glycine  (intracellular)
   Genes: BCN_0708

10. L-cysteine:[ThiI] sulfurtransferase, EC 2.8.1.7
   L-cysteine zwitterion + [Enzyme]-cysteine ⇌ L-alanine zwitterion + [Enzyme]-S-sulfanylcysteine  (intracellular)
   Genes: BCN_4307 or BCN_4340 or BCN_4557 or BCN_4876

11. R07461
   [Enzyme]-S-sulfanylcysteine + C15813 ⇌ C15814  (intracellular)
   Genes: BCN_4556

12. ATP:4-amino-2-methyl-5-phosphomethylpyrimidine phosphotransferase, EC 2.7.4.7
   2-Methyl-4-amino-5-hydroxymethylpyrimidine diphosphate + ADP ⇌ ATP + 4-amino-2-methyl-5-phosphonatomethylpyrimidine(2-)  (intracellular)
   Genes: BCN_0712 or MetaCyc_GJ71_819_MONOMER or MetaCyc_GJ71_5476_MONOMER

13. 2-methyl-4-amino-5-hydroxymethylpyrimidine-diphosphate:4-methyl-5-(2-phosphoethyl)-thiazole 2-methyl-4-aminopyridine-5-methenyltransferase, EC 2.5.1.3
   H(+) + 2-Methyl-4-amino-5-hydroxymethylpyrimidine diphosphate + 4-methyl-5-(2-phosphonatooxyethyl)thiazole(2-) ⇌ diphosphate(3-) + thiamine(1+) monophosphate(2-)  (intracellular)
   Genes: BCN_0409 or MetaCyc_GJ71_475_MONOMER

14. 1-Deoxy-D-xylulose-5-phosphate pyruvate-lyase (carboxylating), EC 2.2.1.7
   H(+) + pyruvate + D-glyceraldehyde 3-phosphate ⇌ CO(2) + 1-deoxy-D-xylulose 5-phosphate(2-)  (intracellular)
   Genes: BCN_4090 or MetaCyc_GJ71_4197_MONOMER

15. 2-(2-carboxy-4-methylthiazol-5-yl)ethyl phosphate isomerase, EC 5.3.99.10
   2-(2-carboxy-4-methylthiazol-5-yl)ethyl phosphate ⇌ (R,Z)- 2-(2-carboxy-4-methylthiazol-5(2H)-ylidene)ethyl phosphate  (intracellular)
   Genes: MetaCyc_GJ71_814_MONOMER

Genes: BCN_3688, BCN_0703, BCN_2481, BCN_0708, BCN_4556, BCN_4307, BCN_4340, BCN_4557, BCN_4876, BCN_5149, BCN_0408, MetaCyc_GJ71_474_MONOMER, BCN_0712, MetaCyc_GJ71_819_MONOMER, MetaCyc_GJ71_5476_MONOMER, BCN_0409, MetaCyc_GJ71_475_MONOMER, BCN_4090, MetaCyc_GJ71_4197_MONOMER, MetaCyc_GJ71_814_MONOMER

Subsystem: Thiamine metabolism